Transport reactions in Homo sapiens (part 6 of 14)
Subsystem of ecModel_batch (SysBioChalmers/EnzymeConstrained_humanModels), a genome-scale metabolic model of Homo sapiens. It holds 3343 reactions and 349 genes.

- 2 chloride [extracellular] + HCO3- [cytosol] → 2 chloride [cytosol] + HCO3- [extracellular]. HMR_6532, encoded by SLC26A6.
- HCO3- [extracellular] + ursodeoxycholate [cytosol] → HCO3- [cytosol] + ursodeoxycholate [extracellular]. Ursodeoxycholic acid transport via bicarbonate countertransport (reversible), encoded by SLCO1B3 or SLC51A.
- chloride [extracellular] + 2 HCO3- [cytosol] → chloride [cytosol] + 2 HCO3- [extracellular]. HMR_6534, encoded by SLC26A2.
- estradiol-17beta 3-glucuronide [extracellular] + HCO3- [cytosol] → estradiol-17beta 3-glucuronide [cytosol] + HCO3- [extracellular]. HMR_7651, encoded by SLCO4A1 or SLCO1B3.
- ATP [cytosol] + estradiol-17beta 3-glucuronide [cytosol] + H2O [cytosol] → ADP [cytosol] + estradiol-17beta 3-glucuronide [extracellular] + H+ [cytosol] + Pi [cytosol]. HMR_7650, encoded by ABCC4.
- estradiol-17beta 3-glucuronide [cytosol] → estradiol-17beta 3-glucuronide [endoplasmic reticulum]. HMR_7649, encoded by SLCO4A1 or SLCO1B3.
- estradiol-17beta 3-glucuronide [endoplasmic reticulum] → estradiol-17beta 3-glucuronide [cytosol]. (reversible), encoded by SLCO4A1 or SLCO1B3.
- 2 HCO3- [cytosol] + Na+ [cytosol] → 2 HCO3- [extracellular] + Na+ [extracellular]. HMR_8076, encoded by SLC4A7.
- 3 HCO3- [cytosol] + Na+ [cytosol] → 3 HCO3- [extracellular] + Na+ [extracellular]. HMR_8077, encoded by SLC4A7.
- HCO3- [cytosol] + leukotriene C4 [extracellular] → HCO3- [extracellular] + leukotriene C4 [cytosol]. HMR_8551, encoded by SLCO1B3.
- leukotriene C4 [cytosol] → leukotriene C4 [extracellular]. HMR_1082, encoded by ABCC1.
- bilirubin-monoglucuronoside [extracellular] + HCO3- [cytosol] → bilirubin-monoglucuronoside [cytosol] + HCO3- [extracellular]. HMR_8632, encoded by SLCO1B3.
- ATP [cytosol] + bilirubin-monoglucuronoside [cytosol] + H2O [cytosol] → ADP [cytosol] + bilirubin-monoglucuronoside [extracellular] + H+ [cytosol] + Pi [cytosol]. HMR_8633, encoded by ABCC1.
- bilirubin-monoglucuronoside [cytosol] → bilirubin-monoglucuronoside [endoplasmic reticulum]. Glucuronidated Compound Transport, no gene assigned.
- ATP [endoplasmic reticulum] + bilirubin-monoglucuronoside [endoplasmic reticulum] + H2O [endoplasmic reticulum] → ADP [endoplasmic reticulum] + bilirubin-monoglucuronoside [extracellular] + H+ [endoplasmic reticulum] + Pi [endoplasmic reticulum]. HMR 1897, encoded by ABCC1.
- bilirubin-monoglucuronoside [endoplasmic reticulum] → bilirubin-monoglucuronoside [cytosol]. Glucuronidated Compound Transport (reversible), no gene assigned.
- cholate [extracellular] + HCO3- [cytosol] → cholate [cytosol] + HCO3- [extracellular]. HMR_8659, encoded by SLCO1B3.
- ATP [cytosol] + cholate [cytosol] + H2O [cytosol] → ADP [cytosol] + cholate [extracellular] + H+ [cytosol] + Pi [cytosol]. HMR_8658, encoded by ABCC3.
- dehydroepiandrosterone sulfate [extracellular] + HCO3- [cytosol] → dehydroepiandrosterone sulfate [cytosol] + HCO3- [extracellular]. HMR_8847, encoded by SLCO1B3.
- glycocholate [extracellular] + HCO3- [cytosol] → glycocholate [cytosol] + HCO3- [extracellular]. HMR_8879, encoded by SLCO1B3.
- HCO3- [cytosol] + prostaglandin D2 [extracellular] → HCO3- [extracellular] + prostaglandin D2 [cytosol]. HMR_8932, encoded by SLCO2A1.
- HCO3- [cytosol] + prostaglandin E1 [extracellular] → HCO3- [extracellular] + prostaglandin E1 [cytosol]. HMR_8933, encoded by SLCO2A1.
- ATP [cytosol] + H2O [cytosol] + prostaglandin E1 [cytosol] → ADP [cytosol] + H+ [cytosol] + Pi [cytosol] + prostaglandin E1 [extracellular]. HMR_8934, encoded by ABCC4.
- prostaglandin E1 [extracellular] → prostaglandin E1 [cytosol]. HMR_6268, encoded by SLCO2A1 or SLCO3A1.
- HCO3- [cytosol] + prostaglandin H2 [extracellular] → HCO3- [extracellular] + prostaglandin H2 [cytosol]. HMR_8936, encoded by SLCO2A1.
- HCO3- [cytosol] + S-glutathionyl-2-4-dinitrobenzene [cytosol] + Chenodeoxycholate [extracellular] → HCO3- [extracellular] + S-glutathionyl-2-4-dinitrobenzene [extracellular] + Chenodeoxycholate [cytosol]. Resistance-Nodulation-Cell Division (Rnd) Tcdb:2.A.60.1.14, encoded by SLCO1A2.
- coproporphyrin I [extracellular] + HCO3- [cytosol] → coproporphyrin I [cytosol] + HCO3- [extracellular]. Transport by OATP1B Carriers into Extracellular Space, encoded by SLCO1B3.
- ATP [cytosol] + coproporphyrin I [cytosol] + H2O [cytosol] → ADP [cytosol] + coproporphyrin I [extracellular] + H+ [cytosol] + Pi [cytosol]. Transport by Atb Binding Cassette Transporter ABCc2 into Extracellular Space (EC 3.6.3.44), encoded by ABCC2.
- coproporphyrin III [extracellular] + HCO3- [cytosol] → coproporphyrin III [cytosol] + HCO3- [extracellular]. Transport by OATP1B Carriers into Extracellular Space (EC 3.6.3.44), encoded by SLCO1B3.
- ATP [cytosol] + coproporphyrin III [cytosol] + H2O [cytosol] → ADP [cytosol] + coproporphyrin III [extracellular] + H+ [cytosol] + Pi [cytosol]. Transport by Atb Binding Cassette Transporter ABCc2 into Extracellular Space, encoded by ABCB6.
- HCO3- [cytosol] + sulfochenodeoxycholate [extracellular] → HCO3- [extracellular] + sulfochenodeoxycholate [cytosol]. Chenodeoxycholic acid 3-sulfate transport via bicarbonate countertransport, encoded by SLCO1B3.
- ATP [cytosol] + H2O [cytosol] + sulfochenodeoxycholate [cytosol] → ADP [cytosol] + H+ [cytosol] + Pi [cytosol] + sulfochenodeoxycholate [extracellular]. Transport of Bile Acid, Sulfochenodeoxycholate, Active Transport, encoded by ABCC3 or ABCG2 or ABCC4.
- HCO3- [cytosol] + Taurocholic acid 3-sulfate [extracellular] → HCO3- [extracellular] + Taurocholic acid 3-sulfate [cytosol]. Taurocholic acid 3-sulfate transport via bicarbonate countertransport, encoded by SLCO1B3.
- ATP [cytosol] + H2O [cytosol] + Taurocholic acid 3-sulfate [cytosol] → ADP [cytosol] + H+ [cytosol] + Pi [cytosol] + Taurocholic acid 3-sulfate [extracellular]. Taurocholic acid 3-sulfate ABC bile acid transporter, encoded by ABCC3 or ABCG2 or ABCC4.
- HCO3- [cytosol] + Taurochenodeoxycholic acid 3-sulfate [extracellular] → HCO3- [extracellular] + Taurochenodeoxycholic acid 3-sulfate [cytosol]. Taurochenodeoxycholic acid 3-sulfate transport via bicarbonate countertransport, encoded by SLCO1B3.
- ATP [cytosol] + H2O [cytosol] + Taurochenodeoxycholic acid 3-sulfate [cytosol] → ADP [cytosol] + H+ [cytosol] + Pi [cytosol] + Taurochenodeoxycholic acid 3-sulfate [extracellular]. Taurochenodeoxycholic acid 3-sulfate ABC bile acid transporter, encoded by ABCC3 or ABCG2 or ABCC4.
- HCO3- [cytosol] + Taurodeoxycholic acid 3-sulfate [extracellular] → HCO3- [extracellular] + Taurodeoxycholic acid 3-sulfate [cytosol]. Taurodeoxycholic acid 3-sulfate transport via bicarbonate countertransport, encoded by SLCO1B3.
- ATP [cytosol] + H2O [cytosol] + Taurodeoxycholic acid 3-sulfate [cytosol] → ADP [cytosol] + H+ [cytosol] + Pi [cytosol] + Taurodeoxycholic acid 3-sulfate [extracellular]. Taurodeoxycholic acid 3-sulfate ABC bile acid transporter, encoded by ABCC3 or ABCG2 or ABCC4.
- HCO3- [cytosol] + Taurohyocholic acid; N-(3alpha,6alpha,7alpha-Trihydroxy-5beta-cholan-24-oyl)taurine [extracellular] → HCO3- [extracellular] + Taurohyocholic acid; N-(3alpha,6alpha,7alpha-Trihydroxy-5beta-cholan-24-oyl)taurine [cytosol]. taurohyocholic acid transport via bicarbonate countertransport, encoded by SLCO1B3 or SLC51A.
- ATP [cytosol] + H2O [cytosol] + Taurohyocholic acid; N-(3alpha,6alpha,7alpha-Trihydroxy-5beta-cholan-24-oyl)taurine [cytosol] → ADP [cytosol] + H+ [cytosol] + Pi [cytosol] + Taurohyocholic acid; N-(3alpha,6alpha,7alpha-Trihydroxy-5beta-cholan-24-oyl)taurine [extracellular]. taurohyocholic acid ABC bile acid transporter, encoded by ABCC3.
- HCO3- [cytosol] + Tauroursodeoxycholic acid 3-sulfate [extracellular] → HCO3- [extracellular] + Tauroursodeoxycholic acid 3-sulfate [cytosol]. Tauroursodeoxycholic acid 3-sulfate transport via bicarbonate countertransport, encoded by SLCO1B3.
- ATP [cytosol] + H2O [cytosol] + Tauroursodeoxycholic acid 3-sulfate [cytosol] → ADP [cytosol] + H+ [cytosol] + Pi [cytosol] + Tauroursodeoxycholic acid 3-sulfate [extracellular]. Tauroursodeoxycholic acid 3-sulfate ABC bile acid transporter, encoded by ABCC3 or ABCG2 or ABCC4.
- HCO3- [cytosol] + Ursocholic acid; 3alpha,7beta,12alpha-Trihydroxy-5beta-cholan-24-oic acid; 3alpha,7beta,12alpha-Trihydroxy-5beta-cholanic acid; 7beta-Hydroxyisocholic acid; 7-Epicholic acid [extracellular] → HCO3- [extracellular] + Ursocholic acid; 3alpha,7beta,12alpha-Trihydroxy-5beta-cholan-24-oic acid; 3alpha,7beta,12alpha-Trihydroxy-5beta-cholanic acid; 7beta-Hydroxyisocholic acid; 7-Epicholic acid [cytosol]. Ursocholic acid transport via bicarbonate countertransport, encoded by SLCO1B3 or SLC51A.
- ATP [cytosol] + H2O [cytosol] + Ursocholic acid; 3alpha,7beta,12alpha-Trihydroxy-5beta-cholan-24-oic acid; 3alpha,7beta,12alpha-Trihydroxy-5beta-cholanic acid; 7beta-Hydroxyisocholic acid; 7-Epicholic acid [cytosol] → ADP [cytosol] + H+ [cytosol] + Pi [cytosol] + Ursocholic acid; 3alpha,7beta,12alpha-Trihydroxy-5beta-cholan-24-oic acid; 3alpha,7beta,12alpha-Trihydroxy-5beta-cholanic acid; 7beta-Hydroxyisocholic acid; 7-Epicholic acid [extracellular]. Ursocholic acid ABC bile acid transporter, encoded by ABCC3 or ABCC4.
- HCO3- [cytosol] + Ursodeoxycholic acid 3-sulfate [extracellular] → HCO3- [extracellular] + Ursodeoxycholic acid 3-sulfate [cytosol]. Ursodeoxycholic acid 3-sulfate transport via bicarbonate countertransport, encoded by SLCO1B3.
- ATP [cytosol] + H2O [cytosol] + Ursodeoxycholic acid 3-sulfate [cytosol] → ADP [cytosol] + H+ [cytosol] + Pi [cytosol] + Ursodeoxycholic acid 3-sulfate [extracellular]. Ursodeoxycholic acid 3-sulfate ABC bile acid transporter, encoded by ABCC3 or ABCG2 or ABCC4.
- HCO3- [cytosol] + ursodeoxycholate [extracellular] → HCO3- [extracellular] + ursodeoxycholate [cytosol]. Ursodeoxycholic acid transport via bicarbonate countertransport, encoded by SLCO1B3 or SLC51A.
- ATP [cytosol] + H2O [cytosol] + ursodeoxycholate [cytosol] → ADP [cytosol] + H+ [cytosol] + Pi [cytosol] + ursodeoxycholate [extracellular]. Transport of Bile Acid, Ursodeoxycholate, Active Transport, encoded by ABCC3 or ABCC4.
- HCO3- [cytosol] + taurodeoxycholate [extracellular] → HCO3- [extracellular] + taurodeoxycholate [cytosol]. Transport of Taurodeoxycholate, Antiport with Bicarbonate (reversible), no gene assigned.
- ATP [cytosol] + H2O [cytosol] + taurodeoxycholate [cytosol] → ADP [cytosol] + H+ [cytosol] + Pi [cytosol] + taurodeoxycholate [extracellular]. Transport of Taurodeoxycholate, encoded by ABCC3.
- 2 chloride [extracellular] + oxalate [cytosol] → 2 chloride [cytosol] + oxalate [extracellular]. HMR_6531, encoded by SLC26A6.
- oxalate [cytosol] + Pi [mitochondria] → oxalate [mitochondria] + Pi [cytosol]. HMR_6331, encoded by SLC25A10.
- citrate [cytosol] + H+ [cytosol] + oxalate [mitochondria] → citrate [mitochondria] + H+ [mitochondria] + oxalate [cytosol]. HMR_6288, encoded by SLC25A1.
- citrate [mitochondria] + H+ [mitochondria] + malate [cytosol] → citrate [cytosol] + H+ [cytosol] + malate [mitochondria]. HMR 4964, encoded by SLC25A1.
- citrate [cytosol] + isocitrate [mitochondria] → citrate [mitochondria] + isocitrate [cytosol]. HMR_4972, encoded by SLC25A1.
- citrate [mitochondria] + PEP [cytosol] → citrate [cytosol] + PEP [mitochondria]. HMR_4971, encoded by SLC25A1.
- AKG [mitochondria] + citrate [cytosol] + H+ [cytosol] → AKG [cytosol] + citrate [mitochondria] + H+ [mitochondria]. HMR_6286, encoded by SLC25A1.
- AKG [cytosol] + pyruvate [extracellular] → AKG [extracellular] + pyruvate [cytosol]. HMR_6014, encoded by SLC16A7 or SLC16A3 or SLC16A1 or SLC16A4 or SLC16A5.
- AKG [extracellular] + Na+ [extracellular] → AKG [cytosol] + Na+ [cytosol]. HMR_4933, encoded by SLC25A19.
- acetate [extracellular] + AKG [cytosol] → acetate [cytosol] + AKG [extracellular]. HMR_6022, encoded by SLC16A7 or SLC16A3 or SLC16A1 or SLC16A4 or SLC16A5.
- acetate [cytosol] + acetoacetate [extracellular] → acetate [extracellular] + acetoacetate [cytosol]. HMR_6001, encoded by SLC16A7 or SLC16A3 or SLC16A1 or SLC16A4 or SLC16A5.
- acetate [extracellular] + H+ [extracellular] → acetate [cytosol] + H+ [cytosol]. HMR_4935, encoded by SLC16A7 or SLC16A3 or SLC16A1 or SLC16A4 or SLC16A5.
- acetate [cytosol] + pyruvate [extracellular] → acetate [extracellular] + pyruvate [cytosol]. HMR_6015, encoded by SLC16A7 or SLC16A3 or SLC16A1 or SLC16A4 or SLC16A5.
- 2-hydroxybutyrate [cytosol] + acetate [extracellular] → 2-hydroxybutyrate [extracellular] + acetate [cytosol]. HMR_6008, encoded by SLC16A7 or SLC16A3 or SLC16A1 or SLC16A4 or SLC16A5.
- (R)-3-hydroxybutanoate [cytosol] + 2-hydroxybutyrate [extracellular] → (R)-3-hydroxybutanoate [extracellular] + 2-hydroxybutyrate [cytosol]. HMR_6054, encoded by SLC16A7 or SLC16A3 or SLC16A1 or SLC16A4 or SLC16A5.
- (R)-3-hydroxybutanoate [extracellular] + H+ [extracellular] → (R)-3-hydroxybutanoate [cytosol] + H+ [cytosol]. HMR_5018, encoded by SLC16A7 or SLC16A3 or SLC16A1 or SLC16A4 or SLC16A5.
- (R)-3-hydroxybutanoate [cytosol] + pyruvate [extracellular] → (R)-3-hydroxybutanoate [extracellular] + pyruvate [cytosol]. HMR_6021, encoded by SLC16A7 or SLC16A3 or SLC16A1 or SLC16A4 or SLC16A5.
- (R)-3-hydroxybutanoate [extracellular] + pyruvate [cytosol] → (R)-3-hydroxybutanoate [cytosol] + pyruvate [extracellular]. (reversible), encoded by SLC16A7 or SLC16A3 or SLC16A1 or SLC16A4 or SLC16A5.
- (R)-3-hydroxybutanoate [cytosol] + AKG [extracellular] → (R)-3-hydroxybutanoate [extracellular] + AKG [cytosol]. HMR_6029, encoded by SLC16A7 or SLC16A3 or SLC16A1 or SLC16A4 or SLC16A5.
- (R)-3-hydroxybutanoate [extracellular] + AKG [cytosol] → (R)-3-hydroxybutanoate [cytosol] + AKG [extracellular]. (reversible), encoded by SLC16A7 or SLC16A3 or SLC16A1 or SLC16A4 or SLC16A5.
- (R)-3-hydroxybutanoate [cytosol] + acetate [extracellular] → (R)-3-hydroxybutanoate [extracellular] + acetate [cytosol]. HMR_6036, encoded by SLC16A7 or SLC16A3 or SLC16A1 or SLC16A4 or SLC16A5.
- (R)-3-hydroxybutanoate [extracellular] + acetate [cytosol] → (R)-3-hydroxybutanoate [cytosol] + acetate [extracellular]. (reversible), encoded by SLC16A7 or SLC16A3 or SLC16A1 or SLC16A4 or SLC16A5.
- (R)-3-hydroxybutanoate [cytosol] + formate [extracellular] → (R)-3-hydroxybutanoate [extracellular] + formate [cytosol]. HMR_6041, encoded by SLC16A7 or SLC16A3 or SLC16A1 or SLC16A4 or SLC16A5.
- (R)-3-hydroxybutanoate [extracellular] + formate [cytosol] → (R)-3-hydroxybutanoate [cytosol] + formate [extracellular]. (reversible), encoded by SLC16A7 or SLC16A3 or SLC16A1 or SLC16A4 or SLC16A5.
- (R)-3-hydroxybutanoate [cytosol] + propanoate [extracellular] → (R)-3-hydroxybutanoate [extracellular] + propanoate [cytosol]. HMR_6045, encoded by SLC16A7 or SLC16A3 or SLC16A1 or SLC16A4 or SLC16A5.
- (R)-3-hydroxybutanoate [extracellular] + propanoate [cytosol] → (R)-3-hydroxybutanoate [cytosol] + propanoate [extracellular]. (reversible), encoded by SLC16A7 or SLC16A3 or SLC16A1 or SLC16A4 or SLC16A5.
- (R)-3-hydroxybutanoate [cytosol] + acetoacetate [extracellular] → (R)-3-hydroxybutanoate [extracellular] + acetoacetate [cytosol]. HMR_6047, encoded by SLC16A7 or SLC16A3 or SLC16A1 or SLC16A4 or SLC16A5.
- (R)-3-hydroxybutanoate [extracellular] + acetoacetate [cytosol] → (R)-3-hydroxybutanoate [cytosol] + acetoacetate [extracellular]. (reversible), encoded by SLC16A7 or SLC16A3 or SLC16A1 or SLC16A4 or SLC16A5.
- (R)-3-hydroxybutanoate [cytosol] + L-lactate [extracellular] → (R)-3-hydroxybutanoate [extracellular] + L-lactate [cytosol]. HMR_6050, encoded by SLC16A7 or SLC16A3 or SLC16A1 or SLC16A4 or SLC16A5.
- (R)-3-hydroxybutanoate [extracellular] + L-lactate [cytosol] → (R)-3-hydroxybutanoate [cytosol] + L-lactate [extracellular]. (reversible), encoded by SLC16A7 or SLC16A3 or SLC16A1 or SLC16A4 or SLC16A5.
- (R)-3-hydroxybutanoate [cytosol] + butyrate [extracellular] → (R)-3-hydroxybutanoate [extracellular] + butyrate [cytosol]. HMR_6052, encoded by SLC16A7 or SLC16A3 or SLC16A1 or SLC16A4 or SLC16A5.
- (R)-3-hydroxybutanoate [extracellular] + butyrate [cytosol] → (R)-3-hydroxybutanoate [cytosol] + butyrate [extracellular]. (reversible), encoded by SLC16A7 or SLC16A3 or SLC16A1 or SLC16A4 or SLC16A5.
- (R)-3-hydroxybutanoate [cytosol] + retinoate [extracellular] → (R)-3-hydroxybutanoate [extracellular] + retinoate [cytosol]. HMR_6053, encoded by SLC16A7 or SLC16A3 or SLC16A1 or SLC16A4 or SLC16A5.
- (R)-3-hydroxybutanoate [extracellular] + retinoate [cytosol] → (R)-3-hydroxybutanoate [cytosol] + retinoate [extracellular]. (reversible), encoded by SLC16A7 or SLC16A3 or SLC16A1 or SLC16A4 or SLC16A5.
- (R)-3-hydroxybutanoate [cytosol] + H+ [cytosol] → (R)-3-hydroxybutanoate [mitochondria] + H+ [mitochondria]. HMR_5016, encoded by SLC16A1.
- acetoacetate [cytosol] + retinoate [extracellular] → acetoacetate [extracellular] + retinoate [cytosol]. HMR_6005, encoded by SLC16A7 or SLC16A3 or SLC16A1 or SLC16A4 or SLC16A5.
- acetoacetate [extracellular] + H+ [extracellular] → acetoacetate [cytosol] + H+ [cytosol]. HMR_4976, encoded by SLC16A7 or SLC16A3 or SLC16A1 or SLC16A4 or SLC16A5.
- acetoacetate [cytosol] + pyruvate [extracellular] → acetoacetate [extracellular] + pyruvate [cytosol]. HMR_6000, encoded by SLC16A7 or SLC16A3 or SLC16A1 or SLC16A4 or SLC16A5.
- acetoacetate [extracellular] + L-lactate [cytosol] → acetoacetate [cytosol] + L-lactate [extracellular]. HMR_6004, encoded by SLC16A7 or SLC16A3 or SLC16A1 or SLC16A4 or SLC16A5.
- acetoacetate [cytosol] + formate [extracellular] → acetoacetate [extracellular] + formate [cytosol]. HMR_6002, encoded by SLC16A7 or SLC16A3 or SLC16A1 or SLC16A4 or SLC16A5.
- 2-hydroxybutyrate [cytosol] + acetoacetate [extracellular] → 2-hydroxybutyrate [extracellular] + acetoacetate [cytosol]. HMR_6006, encoded by SLC16A7 or SLC16A3 or SLC16A1 or SLC16A4 or SLC16A5.
- 2-hydroxybutyrate [extracellular] + H+ [extracellular] → 2-hydroxybutyrate [cytosol] + H+ [cytosol]. HMR_8075, encoded by SLC16A7 or SLC16A3 or SLC16A1.
- 2-hydroxybutyrate [cytosol] + pyruvate [extracellular] → 2-hydroxybutyrate [extracellular] + pyruvate [cytosol]. HMR_6007, encoded by SLC16A7 or SLC16A3 or SLC16A1 or SLC16A4 or SLC16A5.
- 2-hydroxybutyrate [extracellular] + acetoacetate [cytosol] → 2-hydroxybutyrate [cytosol] + acetoacetate [extracellular]. (reversible), encoded by SLC16A7 or SLC16A3 or SLC16A1 or SLC16A4 or SLC16A5.
- 2-hydroxybutyrate [cytosol] + formate [extracellular] → 2-hydroxybutyrate [extracellular] + formate [cytosol]. HMR_6009, encoded by SLC16A7 or SLC16A3 or SLC16A1 or SLC16A4 or SLC16A5.
- 2-hydroxybutyrate [extracellular] + pyruvate [cytosol] → 2-hydroxybutyrate [cytosol] + pyruvate [extracellular]. (reversible), encoded by SLC16A7 or SLC16A3 or SLC16A1 or SLC16A4 or SLC16A5.
- 2-hydroxybutyrate [cytosol] + propanoate [extracellular] → 2-hydroxybutyrate [extracellular] + propanoate [cytosol]. HMR_6010, encoded by SLC16A7 or SLC16A3 or SLC16A1 or SLC16A4 or SLC16A5.
- 2-hydroxybutyrate [extracellular] + acetate [cytosol] → 2-hydroxybutyrate [cytosol] + acetate [extracellular]. (reversible), encoded by SLC16A7 or SLC16A3 or SLC16A1 or SLC16A4 or SLC16A5.
- 2-hydroxybutyrate [cytosol] + L-lactate [extracellular] → 2-hydroxybutyrate [extracellular] + L-lactate [cytosol]. HMR_6011, encoded by SLC16A7 or SLC16A3 or SLC16A1 or SLC16A4 or SLC16A5.
- 2-hydroxybutyrate [extracellular] + formate [cytosol] → 2-hydroxybutyrate [cytosol] + formate [extracellular]. (reversible), encoded by SLC16A7 or SLC16A3 or SLC16A1 or SLC16A4 or SLC16A5.
- 2-hydroxybutyrate [cytosol] + butyrate [extracellular] → 2-hydroxybutyrate [extracellular] + butyrate [cytosol]. HMR_6012, encoded by SLC16A7 or SLC16A3 or SLC16A1 or SLC16A4 or SLC16A5.
- 2-hydroxybutyrate [extracellular] + propanoate [cytosol] → 2-hydroxybutyrate [cytosol] + propanoate [extracellular]. (reversible), encoded by SLC16A7 or SLC16A3 or SLC16A1 or SLC16A4 or SLC16A5.
- 2-hydroxybutyrate [cytosol] + retinoate [extracellular] → 2-hydroxybutyrate [extracellular] + retinoate [cytosol]. HMR_6013, encoded by SLC16A7 or SLC16A3 or SLC16A1 or SLC16A4 or SLC16A5.
- 2-hydroxybutyrate [extracellular] + L-lactate [cytosol] → 2-hydroxybutyrate [cytosol] + L-lactate [extracellular]. (reversible), encoded by SLC16A7 or SLC16A3 or SLC16A1 or SLC16A4 or SLC16A5.
- 2-hydroxybutyrate [cytosol] + AKG [extracellular] → 2-hydroxybutyrate [extracellular] + AKG [cytosol]. HMR_6030, encoded by SLC16A7 or SLC16A3 or SLC16A1 or SLC16A4 or SLC16A5.
- 2-hydroxybutyrate [extracellular] + butyrate [cytosol] → 2-hydroxybutyrate [cytosol] + butyrate [extracellular]. (reversible), encoded by SLC16A7 or SLC16A3 or SLC16A1 or SLC16A4 or SLC16A5.
- (R)-3-hydroxybutanoate [extracellular] + 2-hydroxybutyrate [cytosol] → (R)-3-hydroxybutanoate [cytosol] + 2-hydroxybutyrate [extracellular]. (reversible), encoded by SLC16A7 or SLC16A3 or SLC16A1 or SLC16A4 or SLC16A5.
- 2-hydroxybutyrate [extracellular] + retinoate [cytosol] → 2-hydroxybutyrate [cytosol] + retinoate [extracellular]. (reversible), encoded by SLC16A7 or SLC16A3 or SLC16A1 or SLC16A4 or SLC16A5.
- pyruvate [cytosol] + retinoate [extracellular] → pyruvate [extracellular] + retinoate [cytosol]. HMR_6020, encoded by SLC16A7 or SLC16A3 or SLC16A1 or SLC16A4 or SLC16A5.
- H+ [extracellular] + pyruvate [extracellular] → H+ [cytosol] + pyruvate [cytosol]. HMR_4928, encoded by SLC16A7 or SLC16A3 or SLC16A1 or SLC16A4 or SLC16A5.
- H+ [cytosol] + pyruvate [cytosol] → H+ [mitochondria] + pyruvate [mitochondria]. HMR_4926, encoded by MPC1 or MPC2.
- H+ [cytosol] + pyruvate [cytosol] → H+ [peroxisome] + pyruvate [peroxisome]. HMR_4930, encoded by SLC16A7 or SLC16A3 or SLC16A1 or SLC16A4 or SLC16A5.
- H+ [peroxisome] + pyruvate [peroxisome] → H+ [cytosol] + pyruvate [cytosol]. (reversible), encoded by SLC16A7 or SLC16A3 or SLC16A1 or SLC16A4 or SLC16A5.
- acetoacetate [extracellular] + pyruvate [cytosol] → acetoacetate [cytosol] + pyruvate [extracellular]. (reversible), encoded by SLC16A7 or SLC16A3 or SLC16A1 or SLC16A4 or SLC16A5.
- acetoacetate [cytosol] + propanoate [extracellular] → acetoacetate [extracellular] + propanoate [cytosol]. HMR_6003, encoded by SLC16A7 or SLC16A3 or SLC16A1 or SLC16A4 or SLC16A5.
- acetoacetate [extracellular] + AKG [cytosol] → acetoacetate [cytosol] + AKG [extracellular]. HMR_6025, encoded by SLC16A7 or SLC16A3 or SLC16A1 or SLC16A4 or SLC16A5.
- acetoacetate [cytosol] + butyrate [extracellular] → acetoacetate [extracellular] + butyrate [cytosol]. HMR_6046, encoded by SLC16A7 or SLC16A3 or SLC16A1 or SLC16A4 or SLC16A5.
- acetoacetate [extracellular] + formate [cytosol] → acetoacetate [cytosol] + formate [extracellular]. (reversible), encoded by SLC16A7 or SLC16A3 or SLC16A1 or SLC16A4 or SLC16A5.
- acetoacetate [cytosol] + H+ [cytosol] → acetoacetate [mitochondria] + H+ [mitochondria]. HMR_4977, encoded by SLC16A1.
- acetate [extracellular] + acetoacetate [cytosol] → acetate [cytosol] + acetoacetate [extracellular]. (reversible), encoded by SLC16A7 or SLC16A3 or SLC16A1 or SLC16A4 or SLC16A5.
- acetate [cytosol] + formate [extracellular] → acetate [extracellular] + formate [cytosol]. HMR_6031, encoded by SLC16A7 or SLC16A3 or SLC16A1 or SLC16A4 or SLC16A5.
- acetate [extracellular] + L-lactate [cytosol] → acetate [cytosol] + L-lactate [extracellular]. HMR_6033, encoded by SLC16A7 or SLC16A3 or SLC16A1 or SLC16A4 or SLC16A5.
- acetate [cytosol] + propanoate [extracellular] → acetate [extracellular] + propanoate [cytosol]. HMR_6032, encoded by SLC16A7 or SLC16A3 or SLC16A1 or SLC16A4 or SLC16A5.
- acetate [extracellular] + pyruvate [cytosol] → acetate [cytosol] + pyruvate [extracellular]. (reversible), encoded by SLC16A7 or SLC16A3 or SLC16A1 or SLC16A4 or SLC16A5.
- acetate [cytosol] + butyrate [extracellular] → acetate [extracellular] + butyrate [cytosol]. HMR_6034, encoded by SLC16A7 or SLC16A3 or SLC16A1 or SLC16A4 or SLC16A5.
- acetate [extracellular] + formate [cytosol] → acetate [cytosol] + formate [extracellular]. (reversible), encoded by SLC16A7 or SLC16A3 or SLC16A1 or SLC16A4 or SLC16A5.
- acetate [cytosol] + retinoate [extracellular] → acetate [extracellular] + retinoate [cytosol]. HMR_6035, encoded by SLC16A7 or SLC16A3 or SLC16A1 or SLC16A4 or SLC16A5.
- acetate [extracellular] + propanoate [cytosol] → acetate [cytosol] + propanoate [extracellular]. (reversible), encoded by SLC16A7 or SLC16A3 or SLC16A1 or SLC16A4 or SLC16A5.
- acetate [cytosol] → acetate [mitochondria]. HMR_5292, encoded by SLC16A12 or SLC16A9 or SLC16A13.
- acetate [mitochondria] → acetate [cytosol]. (reversible), encoded by SLC16A12 or SLC16A9 or SLC16A13.
- acetate [cytosol] → acetate [Golgi apparatus]. HMR_8496, encoded by SLC16A12 or SLC16A9 or SLC16A13.
- acetate [Golgi apparatus] → acetate [cytosol]. (reversible), encoded by SLC16A12 or SLC16A9 or SLC16A13.
- acetate [cytosol] + AKG [extracellular] → acetate [extracellular] + AKG [cytosol]. (reversible), encoded by SLC16A7 or SLC16A3 or SLC16A1 or SLC16A4 or SLC16A5.
- acetate [extracellular] + butyrate [cytosol] → acetate [cytosol] + butyrate [extracellular]. (reversible), encoded by SLC16A7 or SLC16A3 or SLC16A1 or SLC16A4 or SLC16A5.
- acetate [cytosol] + L-lactate [extracellular] → acetate [extracellular] + L-lactate [cytosol]. (reversible), encoded by SLC16A7 or SLC16A3 or SLC16A1 or SLC16A4 or SLC16A5.
- acetate [extracellular] + retinoate [cytosol] → acetate [cytosol] + retinoate [extracellular]. (reversible), encoded by SLC16A7 or SLC16A3 or SLC16A1 or SLC16A4 or SLC16A5.
- AKG [cytosol] + retinoate [extracellular] → AKG [extracellular] + retinoate [cytosol]. HMR_6028, encoded by SLC16A7 or SLC16A3 or SLC16A1 or SLC16A4 or SLC16A5.
- AKG [extracellular] + 3 Na+ [extracellular] → AKG [cytosol] + 3 Na+ [cytosol]. HMR_5992, encoded by SLC13A3.
- AKG [cytosol] + formate [extracellular] → AKG [extracellular] + formate [cytosol]. HMR_6023, encoded by SLC16A7 or SLC16A3 or SLC16A1 or SLC16A4 or SLC16A5.
- AKG [extracellular] + pyruvate [cytosol] → AKG [cytosol] + pyruvate [extracellular]. (reversible), encoded by SLC16A7 or SLC16A3 or SLC16A1 or SLC16A4 or SLC16A5.
- AKG [cytosol] + propanoate [extracellular] → AKG [extracellular] + propanoate [cytosol]. HMR_6024, encoded by SLC16A7 or SLC16A3 or SLC16A1 or SLC16A4 or SLC16A5.
- AKG [extracellular] + formate [cytosol] → AKG [cytosol] + formate [extracellular]. (reversible), encoded by SLC16A7 or SLC16A3 or SLC16A1 or SLC16A4 or SLC16A5.
- AKG [cytosol] + L-lactate [extracellular] → AKG [extracellular] + L-lactate [cytosol]. HMR_6026, encoded by SLC16A7 or SLC16A3 or SLC16A1 or SLC16A4 or SLC16A5.
- AKG [extracellular] + propanoate [cytosol] → AKG [cytosol] + propanoate [extracellular]. (reversible), encoded by SLC16A7 or SLC16A3 or SLC16A1 or SLC16A4 or SLC16A5.
- AKG [cytosol] + butyrate [extracellular] → AKG [extracellular] + butyrate [cytosol]. HMR_6027, encoded by SLC16A7 or SLC16A3 or SLC16A1 or SLC16A4 or SLC16A5.
- acetoacetate [cytosol] + AKG [extracellular] → acetoacetate [extracellular] + AKG [cytosol]. (reversible), encoded by SLC16A7 or SLC16A3 or SLC16A1 or SLC16A4 or SLC16A5.
- acetoacetate [extracellular] + propanoate [cytosol] → acetoacetate [cytosol] + propanoate [extracellular]. (reversible), encoded by SLC16A7 or SLC16A3 or SLC16A1 or SLC16A4 or SLC16A5.
- acetoacetate [cytosol] + L-lactate [extracellular] → acetoacetate [extracellular] + L-lactate [cytosol]. (reversible), encoded by SLC16A7 or SLC16A3 or SLC16A1 or SLC16A4 or SLC16A5.
- acetoacetate [extracellular] + retinoate [cytosol] → acetoacetate [cytosol] + retinoate [extracellular]. (reversible), encoded by SLC16A7 or SLC16A3 or SLC16A1 or SLC16A4 or SLC16A5.
- formate [cytosol] + retinoate [extracellular] → formate [extracellular] + retinoate [cytosol]. HMR_6040, encoded by SLC16A7 or SLC16A3 or SLC16A1 or SLC16A4 or SLC16A5.
- formate [extracellular] + L-lactate [cytosol] → formate [cytosol] + L-lactate [extracellular]. HMR_6038, encoded by SLC16A7 or SLC16A3 or SLC16A1 or SLC16A4 or SLC16A5.
- formate [cytosol] + pyruvate [extracellular] → formate [extracellular] + pyruvate [cytosol]. HMR_6016, encoded by SLC16A7 or SLC16A3 or SLC16A1 or SLC16A4 or SLC16A5.
- butyrate [cytosol] + formate [extracellular] → butyrate [extracellular] + formate [cytosol]. HMR_6039, encoded by SLC16A7 or SLC16A3 or SLC16A1 or SLC16A4 or SLC16A5.
- butyrate [extracellular] + L-lactate [cytosol] → butyrate [cytosol] + L-lactate [extracellular]. HMR_6048, encoded by SLC16A7 or SLC16A3 or SLC16A1 or SLC16A4 or SLC16A5.
- butyrate [cytosol] + pyruvate [extracellular] → butyrate [extracellular] + pyruvate [cytosol]. HMR_6019, encoded by SLC16A7 or SLC16A3 or SLC16A1 or SLC16A4 or SLC16A5.
- butyrate [extracellular] + H+ [extracellular] → butyrate [cytosol] + H+ [cytosol]. Butyrate Transport via Proton Symport, Reversible, encoded by SLC16A1.
- butyrate [cytosol] + propanoate [extracellular] → butyrate [extracellular] + propanoate [cytosol]. HMR_6043, encoded by SLC16A7 or SLC16A3 or SLC16A1 or SLC16A4 or SLC16A5.
- butyrate [extracellular] + pyruvate [cytosol] → butyrate [cytosol] + pyruvate [extracellular]. (reversible), encoded by SLC16A7 or SLC16A3 or SLC16A1 or SLC16A4 or SLC16A5.
- butyrate [cytosol] + retinoate [extracellular] → butyrate [extracellular] + retinoate [cytosol]. HMR_6051, encoded by SLC16A7 or SLC16A3 or SLC16A1 or SLC16A4 or SLC16A5.
- butyrate [extracellular] + formate [cytosol] → butyrate [cytosol] + formate [extracellular]. (reversible), encoded by SLC16A7 or SLC16A3 or SLC16A1 or SLC16A4 or SLC16A5.
- butyrate [cytosol] + H+ [cytosol] → H+ [mitochondria] + butyrate [mitochondria]. Butyrate Mitochondrial Transport via Proton Symport, Reversible, encoded by SLC16A1.
- H+ [mitochondria] + butyrate [mitochondria] → butyrate [cytosol] + H+ [cytosol]. Butyrate Mitochondrial Transport via Proton Symport, Reversible (reversible), encoded by SLC16A1.
- AKG [extracellular] + butyrate [cytosol] → AKG [cytosol] + butyrate [extracellular]. (reversible), encoded by SLC16A7 or SLC16A3 or SLC16A1 or SLC16A4 or SLC16A5.
- AKG [cytosol] + succinate [mitochondria] → AKG [mitochondria] + succinate [cytosol]. HMR_4851, encoded by SLC25A10.
- AKG [mitochondria] + H+ [cytosol] + isocitrate [cytosol] → AKG [cytosol] + H+ [mitochondria] + isocitrate [mitochondria]. HMR_6289, encoded by SLC25A1.
- AKG [cytosol] + malate [mitochondria] → AKG [mitochondria] + malate [cytosol]. HMR_4852, encoded by SLC25A11.
- AKG [mitochondria] + cis-aconitate [cytosol] + H+ [cytosol] → AKG [cytosol] + cis-aconitate [mitochondria] + H+ [mitochondria]. HMR_6293, encoded by SLC25A1.
- AKG [cytosol] + Pi [mitochondria] → AKG [mitochondria] + Pi [cytosol]. HMR_6330, encoded by SLC25A10.
- AKG [mitochondria] + succinate [cytosol] → AKG [cytosol] + succinate [mitochondria]. (reversible), encoded by SLC25A10.
- AKG [cytosol] + GSH [mitochondria] → AKG [mitochondria] + GSH [cytosol]. HMR_6391, encoded by SLC25A11.
- AKG [mitochondria] + malate [cytosol] → AKG [cytosol] + malate [mitochondria]. (reversible), encoded by SLC25A11.
- AKG [cytosol] + isocitrate [peroxisome] → AKG [peroxisome] + isocitrate [cytosol]. HMR_0713, encoded by HIF1A.
- H+ [cytosol] + isocitrate [cytosol] + succinate [mitochondria] → H+ [mitochondria] + isocitrate [mitochondria] + succinate [cytosol]. HMR_6290, encoded by SLC25A1.
- cis-aconitate [cytosol] + isocitrate [mitochondria] → cis-aconitate [mitochondria] + isocitrate [cytosol]. HMR_6277, encoded by SLC25A1.
- cis-aconitate [mitochondria] + PEP [cytosol] → cis-aconitate [cytosol] + PEP [mitochondria]. HMR_6298, encoded by SLC25A1.
- cis-aconitate [cytosol] + citrate [mitochondria] → cis-aconitate [mitochondria] + citrate [cytosol]. HMR_6276, encoded by SLC25A1.
- AKG [cytosol] + cis-aconitate [mitochondria] → AKG [mitochondria] + cis-aconitate [cytosol]. Mitochondrial Carrier (Mc) Tcdb:2.A.29.7.2, encoded by SLC25A1.
- AKG [mitochondria] + GSH [cytosol] → AKG [cytosol] + GSH [mitochondria]. (reversible), encoded by SLC25A11.
- AKG [cytosol] + isocitrate [mitochondria] → AKG [mitochondria] + isocitrate [cytosol]. Mitochondrial Carrier (Mc) Tcdb:2.A.29.7.2, encoded by SLC25A1.
- AKG [mitochondria] + isocitrate [cytosol] → AKG [cytosol] + isocitrate [mitochondria]. Mitochondrial Carrier (Mc) Tcdb:2.A.29.7.2 (reversible), encoded by SLC25A1.
- AKG [cytosol] + citrate [mitochondria] → AKG [mitochondria] + citrate [cytosol]. Mitochondrial Carrier (Mc) Tcdb:2.A.29.7.2, encoded by SLC25A1.
- AKG [mitochondria] + citrate [cytosol] → AKG [cytosol] + citrate [mitochondria]. Mitochondrial Carrier (Mc) Tcdb:2.A.29.7.2 (reversible), encoded by SLC25A1.
- 2-hydroxybutyrate [extracellular] + AKG [cytosol] → 2-hydroxybutyrate [cytosol] + AKG [extracellular]. (reversible), encoded by SLC16A7 or SLC16A3 or SLC16A1 or SLC16A4 or SLC16A5.
- AKG [extracellular] + L-lactate [cytosol] → AKG [cytosol] + L-lactate [extracellular]. (reversible), encoded by SLC16A7 or SLC16A3 or SLC16A1 or SLC16A4 or SLC16A5.
- H+ [extracellular] + L-lactate [extracellular] → H+ [cytosol] + L-lactate [cytosol]. HMR_5998, encoded by SLC16A7 or SLC16A3 or SLC16A1 or SLC16A4 or SLC16A5.
- L-lactate [cytosol] + pyruvate [extracellular] → L-lactate [extracellular] + pyruvate [cytosol]. HMR_6018, encoded by SLC16A7 or SLC16A3 or SLC16A1 or SLC16A4 or SLC16A5.
- L-lactate [extracellular] + pyruvate [cytosol] → L-lactate [cytosol] + pyruvate [extracellular]. (reversible), encoded by SLC16A7 or SLC16A3 or SLC16A1 or SLC16A4 or SLC16A5.
- L-lactate [cytosol] + propanoate [extracellular] → L-lactate [extracellular] + propanoate [cytosol]. HMR_6042, encoded by SLC16A7 or SLC16A3 or SLC16A1 or SLC16A4 or SLC16A5.
- formate [cytosol] + L-lactate [extracellular] → formate [extracellular] + L-lactate [cytosol]. (reversible), encoded by SLC16A7 or SLC16A3 or SLC16A1 or SLC16A4 or SLC16A5.
- formate [extracellular] + pyruvate [cytosol] → formate [cytosol] + pyruvate [extracellular]. (reversible), encoded by SLC16A7 or SLC16A3 or SLC16A1 or SLC16A4 or SLC16A5.
- formate [cytosol] + propanoate [extracellular] → formate [extracellular] + propanoate [cytosol]. HMR_6037, encoded by SLC16A7 or SLC16A3 or SLC16A1 or SLC16A4 or SLC16A5.
- formate [extracellular] + propanoate [cytosol] → formate [cytosol] + propanoate [extracellular]. (reversible), encoded by SLC16A7 or SLC16A3 or SLC16A1 or SLC16A4 or SLC16A5.
- 2 chloride [extracellular] + formate [cytosol] → 2 chloride [cytosol] + formate [extracellular]. HMR_8670, encoded by SLC26A6.
- formate [extracellular] + retinoate [cytosol] → formate [cytosol] + retinoate [extracellular]. (reversible), encoded by SLC16A7 or SLC16A3 or SLC16A1 or SLC16A4 or SLC16A5.
- formate [cytosol] → formate [mitochondria]. HMR_4944, encoded by SLC19A1.
- formate [mitochondria] → formate [cytosol]. (reversible), encoded by SLC19A1.
- formate [cytosol] → formate [endoplasmic reticulum]. HMR_4942, encoded by SLC19A1.
- formate [endoplasmic reticulum] → formate [cytosol]. (reversible), encoded by SLC19A1.
- propanoate [cytosol] + retinoate [extracellular] → propanoate [extracellular] + retinoate [cytosol]. HMR_6044, encoded by SLC16A7 or SLC16A3 or SLC16A1 or SLC16A4 or SLC16A5.
- propanoate [extracellular] + pyruvate [cytosol] → propanoate [cytosol] + pyruvate [extracellular]. (reversible), encoded by SLC16A7 or SLC16A3 or SLC16A1 or SLC16A4 or SLC16A5.
- propanoate [cytosol] + pyruvate [extracellular] → propanoate [extracellular] + pyruvate [cytosol]. HMR_6017, encoded by SLC16A7 or SLC16A3 or SLC16A1 or SLC16A4 or SLC16A5.
- propanoate [extracellular] + retinoate [cytosol] → propanoate [cytosol] + retinoate [extracellular]. (reversible), encoded by SLC16A7 or SLC16A3 or SLC16A1 or SLC16A4 or SLC16A5.
- L-lactate [extracellular] + propanoate [cytosol] → L-lactate [cytosol] + propanoate [extracellular]. (reversible), encoded by SLC16A7 or SLC16A3 or SLC16A1 or SLC16A4 or SLC16A5.
- L-lactate [cytosol] + retinoate [extracellular] → L-lactate [extracellular] + retinoate [cytosol]. HMR_6049, encoded by SLC16A7 or SLC16A3 or SLC16A1 or SLC16A4 or SLC16A5.
- butyrate [cytosol] + L-lactate [extracellular] → butyrate [extracellular] + L-lactate [cytosol]. (reversible), encoded by SLC16A7 or SLC16A3 or SLC16A1 or SLC16A4 or SLC16A5.
- butyrate [extracellular] + propanoate [cytosol] → butyrate [cytosol] + propanoate [extracellular]. (reversible), encoded by SLC16A7 or SLC16A3 or SLC16A1 or SLC16A4 or SLC16A5.
- acetoacetate [extracellular] + butyrate [cytosol] → acetoacetate [cytosol] + butyrate [extracellular]. (reversible), encoded by SLC16A7 or SLC16A3 or SLC16A1 or SLC16A4 or SLC16A5.
- butyrate [extracellular] + retinoate [cytosol] → butyrate [cytosol] + retinoate [extracellular]. (reversible), encoded by SLC16A7 or SLC16A3 or SLC16A1 or SLC16A4 or SLC16A5.
- butyrate [cytosol] + H+ [cytosol] → butyrate [extracellular] + H+ [extracellular]. Butyrate Transport via Proton Symport, Reversible (reversible), encoded by SLC16A1.
- butyrate → pmet_HMR_0155 in the extracellular. (arm), encoded by FABP3 or SLC27A1 or CD36 or SLC27A3 or FABP5 or SLC27A4 or FABP6.
- pmet_HMR_0155 [extracellular] + 6.342e-06 prot_P05413 [extracellular] → butyrate [cytosol]. (No1), encoded by FABP3.
- butyrate → pmet_HMR_0155_REV in the cytosol. (reversible) (arm), encoded by FABP3 or SLC27A1 or CD36 or SLC27A3 or FABP5 or SLC27A4 or FABP6.